Pyrimidine synthesis in Bifidobacterium breve UCC2003 NCIMB8807
Subsystem of AGORA2 Bifidobacterium breve UCC2003 NCIMB8807, a genome-scale metabolic model of Bifidobacterium breve UCC2003 NCIMB8807, version 2.01. It holds 10 reactions and 18 genes.

reaction | equation | compartment | EC | gene rule | PMID
CBPS: Carbamoyl-Phosphate Synthase (Glutamine-Hydrolysing) | 2 ATP + L-glutamine + H2O + Bicarbonate => 2 ADP + Carbamoyl phosphate + L-glutamate + 2 H+ + phosphate | cytosol | 6.3.5.5 | 326426.4.686_4.peg or 326426.4.687_1.peg | -
ASPCT: aspartate carbamoyltransferase | L-aspartate + Carbamoyl phosphate => N-Carbamoyl-L-aspartate + H+ + phosphate | cytosol | 2.1.3.2 | 326426.4.1045_5.peg | -
DHORTS: Dihydroorotase | (S)-dihydroorotate + H2O <=> N-Carbamoyl-L-aspartate + H+ | cytosol | 3.5.2.3 | 326426.4.1047_6.peg | -
CTPS2: CTP Synthase (Glutamine) | ATP + L-glutamine + H2O + UTP => ADP + CTP + L-glutamate + 2 H+ + phosphate | cytosol | 6.3.4.2 | 326426.4.977_19.peg | -
DHORD2: dihydoorotic acid dehydrogenase (quinone8) | (S)-dihydroorotate + Ubiquinone-8 => Orotate + Ubiquinol-8 | cytosol | 1.3.5.2 | 326426.4.1894_12.peg | -
OROTPT: Orotidine-5-phosphate pyrophosphate phosphoribosyltransferase | Orotate + 5-Phospho-alpha-D-ribose 1-diphosphate => Orotidine 5-phosphate + Diphosphate | cytosol | 2.4.2.10 | 326426.4.1051_13.peg | -
OMPDC: Orotidine-5-Phosphate Decarboxylase | H+ + Orotidine 5-phosphate => CO2 + UMP | cytosol | 4.1.1.23 | 326426.4.1048_14.peg or 326426.4.688_14.peg | -
DHORD5: dihydroorotic acid (menaquinone-8) | (S)-dihydroorotate + Menaquinone 8 => Menaquinol 8 + Orotate | cytosol | 1.3.5.2 | 326426.4.1894_12.peg | -
DHORDi: (S)-Dihydroorotateoxygen oxidoreductase | (S)-dihydroorotate + O2 => Hydrogen peroxide + Orotate | cytosol | 1.3.3.1 | (326426.7.peg.547 or 326426.7.peg.1910) or (326426.7.peg.1066 and 326426.7.peg.1067) | -
YUMPS: yUMP synthetase | alpha-D-Ribose 5-phosphate + uracil <=> H2O + Pseudouridine 5-phosphate | cytosol | 4.2.1.70 | (326426.7.peg.1747 and 326426.7.peg.1739) or (326426.7.peg.584 and 326426.7.peg.1410 and 326426.7.peg.1115) | -